One subsystem of Generated by homology with MetaCyc database (JunGeng/Microbiota-D3), a genome-scale metabolic model of an organism or community that the file does not name: 3 reactions and 3 genes.

- ATP + 1,2-Diacyl-sn-glycerol => ADP + 1-acyl-2-hexadecenoyl-sn-glycero-3-phosphate + H+ in the system. diacylglycerol kinase (EC 2.7.1.107), encoded by WP_008118937.1. Rhea 10272; KEGG R02240.
- CTP + 1-acyl-2-hexadecenoyl-sn-glycero-3-phosphate + H+ => CDP-DAG + diphosphate in the system. phosphatidate cytidylyltransferase;CTP:phosphatidate cytidyltransferase;CDP-diacylglycerol synthase (EC 2.7.7.41), encoded by WP_008118211.1. Rhea 16230; KEGG R01799.
- CDP-DAG + sn-glycerol 3-phosphate => CMP + 1-(3-sn-phosphatidyl)-sn-glycerol 3-phosphate + H+ in the system. CDP-diacylglycerol glycerol-3-phosphate 3-phosphatidyltransferase;phosphatidylglycerophosphate synthase;CDP-diacylglycerol--glycerol-3-phosphate 3-phosphatidyltransferase;phosphatidylglycerolphosphate synthase (EC 2.7.8.5), encoded by WP_008118228.1. Rhea 12593; KEGG R01801.

Subsystem: type I lipoteichoic acid biosynthesis (S. aureus)